Metabolic pathways - Deinococcus aetherius (part 7 of 7)
KEGG pathway dah01100
Organism: Deinococcus aetherius (Prokaryotes > Bacteria > Deinococcota > Deinococcus)
Projected from a reference pathway through KEGG orthologs, so not all of it need apply to this organism.
Only part of this genome's gene assignments is listed here.

## Further reactions
* 1,2-Diacyl-sn-glycerol <=> Phosphatidate. ATP + 1,2-Diacyl-sn-glycerol <=> ADP + Phosphatidate (R02240, EC 2.7.1.107). Catalysed by diacylglycerol kinase (ATP): DAETH_17380.
* 1,2-Diacyl-sn-glycerol <=> 3-D-Glucosyl-1,2-diacylglycerol. UDP-glucose + 1,2-Diacyl-sn-glycerol <=> UDP + 3-D-Glucosyl-1,2-diacylglycerol (R02689, EC 2.4.1.315). Catalysed by processive 1,2-diacylglycerol beta-glucosyltransferase: DAETH_14250.
* 3-D-Glucosyl-1,2-diacylglycerol <=> Diglucosyldiacylglycerol. 3-D-Glucosyl-1,2-diacylglycerol + UDP-glucose <=> Diglucosyldiacylglycerol + UDP (R04377, EC 2.4.1.315). Catalysed by processive 1,2-diacylglycerol beta-glucosyltransferase: DAETH_14250.
* 1,2-Diacyl-sn-glycerol <=> 1,2-Diacyl-3-alpha-D-glucosyl-sn-glycerol. UDP-glucose + 1,2-Diacyl-sn-glycerol <=> UDP + 1,2-Diacyl-3-alpha-D-glucosyl-sn-glycerol (R10850, EC 2.4.1.337). Catalysed by 1,2-diacylglycerol 3-alpha-glucosyltransferase: DAETH_23480.
* N-Acetyl-D-glucosamine 6-phosphate <=> D-Glucosamine 6-phosphate. N-Acetyl-D-glucosamine 6-phosphate + H2O <=> D-Glucosamine 6-phosphate + Acetate (R02059, EC 3.5.1.25). Catalysed by N-acetylglucosamine-6-phosphate deacetylase: DAETH_34160.
* N-Acetyl-D-glucosamine 6-phosphate <=> N-Acetyl-D-mannosamine 6-phosphate (R02087, EC 5.1.3.9). Catalysed by N-acylglucosamine-6-phosphate 2-epimerase: nanE (DAETH_16280).
* N-Acetyl-D-glucosamine 6-phosphate <=> N-Acetylmuramic acid 6-phosphate. (R)-Lactate + N-Acetyl-D-glucosamine 6-phosphate <=> N-Acetylmuramic acid 6-phosphate + H2O (R08555, EC 4.2.1.126). Catalysed by N-acetylmuramic acid 6-phosphate etherase: murQ (DAETH_34330).
* Lactosylceramide <=> Globotriaosylceramide. H2O + Globotriaosylceramide <=> D-Galactose + Lactosylceramide (R05961, EC 3.2.1.22). Catalysed by alpha-galactosidase: DAETH_33310.
* Globotriaosylceramide <=> Globoside. H2O + Globoside <=> N-Acetyl-D-galactosamine + Globotriaosylceramide (R05963, EC 3.2.1.52). Catalysed by hexosaminidase: DAETH_16340.
* GM3 <=> GM2. GM2 + H2O <=> GM3 + N-Acetyl-D-galactosamine (R06004, EC 3.2.1.52). Catalysed by hexosaminidase: DAETH_16340.
* D-Glucose 6-phosphate <=> D-Glucose. ATP + D-Glucose <=> ADP + D-Glucose 6-phosphate (R00299, EC 2.7.1.2). Catalysed by glucokinase: DAETH_06530.
* D-Glucose 6-phosphate <=> D-Fructose 6-phosphate (R00771, EC 5.3.1.9). Catalysed by glucose-6-phosphate isomerase: pgi.
* Lactosylceramide sulfate <=> Gangliotriaosylceramide-II3 sulfate. Gangliotriaosylceramide-II3 sulfate + H2O <=> Lactosylceramide sulfate + N-Acetyl-D-galactosamine (R12963, EC 3.2.1.52). Catalysed by hexosaminidase: DAETH_16340.
* Glutathione <=> Cys-Gly. Glutathione + H2O <=> Cys-Gly + L-Glutamate (R00494, EC 3.4.19.13). Catalysed by gamma-glutamyltranspeptidase / glutathione hydrolase: ggt (DAETH_03730), DAETH_15560.
* Glutathione <=> (5-L-Glutamyl)-L-amino acid. Glutathione + L-Amino acid <=> Cys-Gly + (5-L-Glutamyl)-L-amino acid (R01262, EC 2.3.2.2). Catalysed by gamma-glutamyltranspeptidase / glutathione hydrolase: ggt, DAETH_15560.
* R-S-Glutathione <=> R-S-Cysteinylglycine. R-S-Glutathione + H2O <=> R-S-Cysteinylglycine + L-Glutamate (R03916, EC 2.3.2.2). Catalysed by gamma-glutamyltranspeptidase / glutathione hydrolase: ggt, DAETH_15560.
* L-Fucose <=> L-Fucono-1,5-lactone. L-Fucose + NAD+ <=> L-Fucono-1,5-lactone + NADH + H+ (R08926, EC 1.1.1.122). Catalysed by D-threo-aldose 1-dehydrogenase: DAETH_41950.
* Nitroalkane <=> Nitrite. Ethylnitronate + Oxygen + Reduced FMN <=> Acetaldehyde + Nitrite + FMN + H2O (R00025, EC 1.13.12.16). Catalysed by nitronate monooxygenase: DAETH_21240.
* Peptide <=> L-Proline. Peptide + H2O <=> L-Proline + Peptide (R00135, EC 3.4.11.5). Catalysed by proline iminopeptidase: DAETH_03060.
* 4-Hydroxy-2-oxoglutarate <=> Glyoxylate. 4-Hydroxy-2-oxoglutarate <=> Pyruvate + Glyoxylate (R00470, EC 4.1.3.42). Catalysed by 2-dehydro-3-deoxyphosphogluconate aldolase / (4S)-4-hydroxy-2-oxoglutarate aldolase: DAETH_36880.
* L-Asparagine <=> L-Aspartate. L-Asparagine + H2O <=> L-Aspartate + Ammonia (R00485, EC 3.5.1.1). Catalysed by L-asparaginase: ansA (DAETH_30980).
* L-Asparagine <=> L-Aspartate. ATP + L-Aspartate + L-Glutamine + H2O <=> AMP + Diphosphate + L-Asparagine + L-Glutamate (R00578, EC 6.3.5.4). Catalysed by asparagine synthase (glutamine-hydrolysing): asnB (DAETH_33740).
* ITP <=> IDP. ITP + H2O <=> IDP + Orthophosphate (R00719, EC 3.6.1.73). Catalysed by inosine/xanthosine triphosphatase: yjjX (DAETH_14560).
* ITP <=> IMP. ITP + H2O <=> IMP + Diphosphate (R00720, EC 3.6.1.66). Catalysed by XTP/dITP diphosphohydrolase: DAETH_03000.
* ITP <=> IDP. ATP + IDP <=> ADP + ITP (R00722, EC 2.7.4.6). Catalysed by nucleoside-diphosphate kinase: ndk.
* Ethanol <=> Acetaldehyde. Ethanol + NAD+ <=> Acetaldehyde + NADH + H+ (R00754, EC 1.1.1.1). Catalysed by alcohol dehydrogenase: DAETH_39910.
* Mannitol <=> D-Fructose. Mannitol + NAD+ <=> D-Fructose + NADH + H+ (R00868, EC 1.1.1.67). Catalysed by mannitol 2-dehydrogenase: DAETH_33800.
* D-Sorbitol <=> D-Fructose. D-Sorbitol + NAD+ <=> D-Fructose + NADH + H+ (R00875, EC 1.1.1.14). Catalysed by L-iditol 2-dehydrogenase: gutB, DAETH_41430.
* D-Ribose <=> D-Ribose 5-phosphate. ATP + D-Ribose <=> ADP + D-Ribose 5-phosphate (R01051, EC 2.7.1.15). Catalysed by ribokinase: DAETH_15540, rbsK_1 (DAETH_16880), rbsK_2 (DAETH_36180).
* ADP-ribose <=> D-Ribose 5-phosphate. ADP-ribose + H2O <=> AMP + D-Ribose 5-phosphate (R01054, EC 3.6.1.13, 3.6.1.-). Catalysed by ADP-ribose diphosphatase: DAETH_25290, DAETH_31110.
* O-Acetyl-L-homoserine <=> L-Homocysteine. O-Acetyl-L-homoserine + Hydrogen sulfide <=> L-Homocysteine + Acetate (R01287, EC 2.5.1.49). Catalysed by O-acetylhomoserine (thiol)-lyase: DAETH_06350.
* Acyl-[acyl-carrier protein] <=> trans-2,3-Dehydroacyl-[acyl-carrier protein]. Acyl-[acyl-carrier protein] + NADP+ <=> trans-2,3-Dehydroacyl-[acyl-carrier protein] + NADPH + H+ (R01404, EC 1.3.1.10). Catalysed by enoyl-[acyl-carrier protein] reductase I: DAETH_01800.
* D-Xylose <=> D-Xylulose (R01432, EC 5.3.1.5). Catalysed by xylose isomerase: xylA.
* D-Xylose <=> Xylitol. Xylitol + Oxygen <=> D-Xylose + Hydrogen peroxide (R07152, EC 1.1.3.41). Catalysed by alditol oxidase: xyoA (DAETH_40570).
* Cob(I)alamin <=> Cobamide coenzyme. ATP + Cob(I)alamin <=> Triphosphate + Cobamide coenzyme (R01492, EC 2.5.1.17). Catalysed by cob(I)alamin adenosyltransferase: DAETH_13930; cob(I)alamin adenosyltransferase: DAETH_00460.
* Deoxycytidine <=> dCMP. dCMP + H2O <=> Deoxycytidine + Orthophosphate (R01664, EC 3.1.3.5). Catalysed by 5'-nucleotidase: DAETH_14840; 5'/3'-nucleotidase: surE; 5'-nucleotidase / UDP-sugar diphosphatase: DAETH_35300.
* Butanoylphosphate <=> Butanoic acid. ATP + Butanoic acid <=> ADP + Butanoylphosphate (R01688, EC 2.7.2.7). Catalysed by butyrate kinase: buk (DAETH_22140).
* Pyridoxal <=> Pyridoxine. Pyridoxine + NADP+ <=> Pyridoxal + NADPH + H+ (R01708, EC 1.1.1.65). Catalysed by pyridoxine 4-dehydrogenase: DAETH_09290, DAETH_36520.
* Pyridoxal <=> Pyridoxamine. Pyridoxamine + H2O + Oxygen <=> Pyridoxal + Ammonia + Hydrogen peroxide (R01710, EC 1.4.3.5). Catalysed by pyridoxamine 5'-phosphate oxidase: pdxH.
* Pyridoxal <=> Pyridoxine. Pyridoxine + Oxygen <=> Pyridoxal + Hydrogen peroxide (R01711, EC 1.4.3.5). Catalysed by pyridoxamine 5'-phosphate oxidase: pdxH.
* (R)-S-Lactoylglutathione <=> (R)-Lactate. (R)-S-Lactoylglutathione + H2O <=> Glutathione + (R)-Lactate (R01736, EC 3.1.2.6). Catalysed by hydroxyacylglutathione hydrolase: DAETH_00670.
* O-Acetyl-L-homoserine <=> L-Homoserine. Acetyl-CoA + L-Homoserine <=> CoA + O-Acetyl-L-homoserine (R01776, EC 2.3.1.31). Catalysed by homoserine O-acetyltransferase/O-succinyltransferase: metX, DAETH_36420.
* O-Acetyl-L-homoserine <=> L-Homocysteine. O-Acetyl-L-homoserine + Thiosulfate + Thioredoxin + H+ <=> L-Homocysteine + Sulfite + Thioredoxin disulfide + Acetate (R02026). Catalysed by O-acetylhomoserine (thiol)-lyase: DAETH_06350.
* Imidazole-4-acetaldehyde <=> Imidazole-4-acetate. Imidazole-4-acetaldehyde + NAD+ + H2O <=> Imidazole-4-acetate + NADH + H+ (R04065, EC 1.2.1.3). Catalysed by aldehyde dehydrogenase (NAD+): putA.
* N-Methylhistamine <=> Methylimidazole acetaldehyde. N-Methylhistamine + H2O + Oxygen <=> Methylimidazole acetaldehyde + Ammonia + Hydrogen peroxide (R04674, EC 1.4.3.4). Catalysed by monoamine oxidase: aofH.
* Nicotinamide-beta-riboside <=> Nicotinamide. Nicotinamide-beta-riboside + Orthophosphate <=> Nicotinamide + alpha-D-Ribose 1-phosphate (R02294, EC 2.4.2.1). Catalysed by purine-nucleoside phosphorylase: DAETH_21280, DAETH_24980.
* Nicotinamide-beta-riboside <=> Nicotinamide D-ribonucleotide. Nicotinamide D-ribonucleotide + H2O <=> Nicotinamide-beta-riboside + Orthophosphate (R02323, EC 3.1.3.5). Catalysed by 5'-nucleotidase: DAETH_14840; 5'/3'-nucleotidase: surE; 5'-nucleotidase / UDP-sugar diphosphatase: DAETH_35300.
* Nicotinamide D-ribonucleotide <=> NAD+. NAD+ + H2O <=> AMP + Nicotinamide D-ribonucleotide (R00103, EC 3.6.1.22). Catalysed by NAD+ diphosphatase: nudC.
* Nicotinamide D-ribonucleotide <=> NAD+. ATP + Nicotinamide D-ribonucleotide <=> Diphosphate + NAD+ (R00137, EC 2.7.7.1). Catalysed by bifunctional NMN adenylyltransferase/nudix hydrolase: DAETH_06400.
* Nicotinamide D-ribonucleotide <=> Nicotinamide. Nicotinamide D-ribonucleotide + Diphosphate <=> Nicotinamide + 5-Phospho-alpha-D-ribose 1-diphosphate (R01271, EC 2.4.2.12). Catalysed by nicotinamide phosphoribosyltransferase: DAETH_06390.
* L-Rhamnose <=> L-Rhamnulose (R02437, EC 5.3.1.14). Catalysed by L-rhamnose isomerase / sugar isomerase: DAETH_40250.
* L-Rhamnulose <=> L-Rhamnulose 1-phosphate. ATP + L-Rhamnulose <=> ADP + L-Rhamnulose 1-phosphate (R03014, EC 2.7.1.5). Catalysed by rhamnulokinase: DAETH_40230.
* Deoxycytidine <=> Deoxyuridine. Deoxycytidine + H2O <=> Deoxyuridine + Ammonia (R02485, EC 3.5.4.5). Catalysed by cytidine deaminase: DAETH_17410, DAETH_43300.
* Deoxyuridine <=> dUMP. ATP + Deoxyuridine <=> ADP + dUMP (R02099, EC 2.7.1.21). Catalysed by thymidine kinase: tdk.
* Deoxyuridine <=> dUMP. dUMP + H2O <=> Deoxyuridine + Orthophosphate (R02102, EC 3.1.3.5). Catalysed by 5'-nucleotidase: DAETH_14840; 5'/3'-nucleotidase: surE; 5'-nucleotidase / UDP-sugar diphosphatase: DAETH_35300.
* Deoxyuridine <=> Uracil. Deoxyuridine + Orthophosphate <=> Uracil + 2-Deoxy-D-ribose 1-phosphate (R02484, EC 2.4.2.2, 2.4.2.1). Catalysed by pyrimidine-nucleoside phosphorylase: DAETH_05350; purine-nucleoside phosphorylase: DAETH_21280, DAETH_24980.
* beta-D-Fructose 6-phosphate <=> alpha-D-Glucose 6-phosphate. alpha-D-Glucose 6-phosphate <=> beta-D-Fructose 6-phosphate (R02740, EC 5.3.1.9). Catalysed by glucose-6-phosphate isomerase: pgi.
* 2-Deoxy-D-ribose 1-phosphate <=> 2-Deoxy-D-ribose 5-phosphate (R02749, EC 5.4.2.7). Catalysed by phosphopentomutase: deoB.
* 2-Deoxy-D-ribose 5-phosphate <=> D-Glyceraldehyde 3-phosphate. 2-Deoxy-D-ribose 5-phosphate <=> D-Glyceraldehyde 3-phosphate + Acetaldehyde (R01066, EC 4.1.2.4). Catalysed by deoxyribose-phosphate aldolase: deoC (DAETH_17300).
* 2-Deoxy-D-ribose 5-phosphate <=> Deoxyribose. 2-Deoxy-D-ribose 5-phosphate + ADP <=> Deoxyribose + ATP (R02750, EC 2.7.1.15). Catalysed by ribokinase: DAETH_15540, rbsK_1, rbsK_2.
* 3-Oxoacyl-[acyl-carrier protein] <=> (3R)-3-Hydroxyacyl-[acyl-carrier protein]. (3R)-3-Hydroxyacyl-[acyl-carrier protein] + NADP+ <=> 3-Oxoacyl-[acyl-carrier protein] + NADPH + H+ (R02767, EC 1.1.1.100). Catalysed by 3-oxoacyl-[acyl-carrier protein] reductase: DAETH_23970, DAETH_28460, DAETH_30950, DAETH_39820, DAETH_39920, fabG1, DAETH_40940, DAETH_42960.
* (3R)-3-Hydroxyacyl-[acyl-carrier protein] <=> trans-2,3-Dehydroacyl-[acyl-carrier protein]. (3R)-3-Hydroxyacyl-[acyl-carrier protein] <=> trans-2,3-Dehydroacyl-[acyl-carrier protein] + H2O (R10208, EC 4.2.1.59). Catalysed by 3-hydroxyacyl-[acyl-carrier-protein] dehydratase: fabZ.
* UDP-N-acetylmuramoyl-L-alanine <=> UDP-N-acetylmuramoyl-L-alanyl-D-glutamate. ATP + UDP-N-acetylmuramoyl-L-alanine + D-Glutamate <=> ADP + Orthophosphate + UDP-N-acetylmuramoyl-L-alanyl-D-glutamate (R02783, EC 6.3.2.9). Catalysed by UDP-N-acetylmuramoylalanine--D-glutamate ligase: murD (DAETH_20840).
* UDP-N-acetylmuramoyl-L-alanyl-gamma-D-glutamyl-L-lysine <=> UDPMurNAc(oyl-L-Ala-D-gamma-Glu-L-Lys-D-Ala-D-Ala). ATP + UDP-N-acetylmuramoyl-L-alanyl-gamma-D-glutamyl-L-lysine + D-Alanyl-D-alanine <=> ADP + Orthophosphate + UDPMurNAc(oyl-L-Ala-D-gamma-Glu-L-Lys-D-Ala-D-Ala) (R04573, EC 6.3.2.10). Catalysed by UDP-N-acetylmuramoyl-tripeptide--D-alanyl-D-alanine ligase: DAETH_24540.
* UDPMurNAc(oyl-L-Ala-D-gamma-Glu-L-Lys-D-Ala-D-Ala) <=> MurAc(oyl-L-Ala-D-gamma-Glu-L-Lys-D-Ala-D-Ala)-diphospho-undecaprenol. UDPMurNAc(oyl-L-Ala-D-gamma-Glu-L-Lys-D-Ala-D-Ala) + di-trans,poly-cis-Undecaprenyl phosphate <=> UMP + MurAc(oyl-L-Ala-D-gamma-Glu-L-Lys-D-Ala-D-Ala)-diphospho-undecaprenol (R05629, EC 2.7.8.13). Catalysed by phospho-N-acetylmuramoyl-pentapeptide-transferase: mraY.
* MurAc(oyl-L-Ala-D-gamma-Glu-L-Lys-D-Ala-D-Ala)-diphospho-undecaprenol <=> Undecaprenyl-diphospho-N-acetylmuramoyl-(N-acetylglucosamine)-L-alanyl-gamma-D-glutamyl-L-lysyl-D-alanyl-D-alanine. MurAc(oyl-L-Ala-D-gamma-Glu-L-Lys-D-Ala-D-Ala)-diphospho-undecaprenol + UDP-N-acetyl-alpha-D-glucosamine <=> Undecaprenyl-diphospho-N-acetylmuramoyl-(N-acetylglucosamine)-L-alanyl-gamma-D-glutamyl-L-lysyl-D-alanyl-D-alanine + UDP (R05662, EC 2.4.1.227). Catalysed by UDP-N-acetylglucosamine--N-acetylmuramyl-(pentapeptide) pyrophosphoryl-undecaprenol N-acetylglucosamine transferase: murG.
* XTP <=> Xanthosine 5'-phosphate. XTP + H2O <=> Xanthosine 5'-phosphate + Diphosphate (R02720, EC 3.6.1.66). Catalysed by XTP/dITP diphosphohydrolase: DAETH_03000.
* 5-Hydroxyindoleacetaldehyde <=> Serotonin. Serotonin + H2O + Oxygen <=> 5-Hydroxyindoleacetaldehyde + Ammonia + Hydrogen peroxide (R02908, EC 1.4.3.4). Catalysed by monoamine oxidase: aofH.
* Pantetheine <=> Pantetheine 4'-phosphate. ATP + Pantetheine <=> ADP + Pantetheine 4'-phosphate (R02971, EC 2.7.1.33). Catalysed by type III pantothenate kinase: coaX.
* 3-Mercaptolactate <=> Mercaptopyruvate. 3-Mercaptolactate + NAD+ <=> Mercaptopyruvate + NADH + H+ (R03104, EC 1.1.1.27). Catalysed by L-lactate dehydrogenase: ldh.
* UDP-N-acetylmuramoyl-L-alanine <=> UDP-N-acetylmuramate. ATP + UDP-N-acetylmuramate + L-Alanine <=> ADP + Orthophosphate + UDP-N-acetylmuramoyl-L-alanine (R03193, EC 6.3.2.8). Catalysed by UDP-N-acetylmuramate--alanine ligase: murC (DAETH_07200).
* 4-Trimethylammoniobutanal <=> 4-Trimethylammoniobutanoate. 4-Trimethylammoniobutanal + NAD+ + H2O <=> 4-Trimethylammoniobutanoate + NADH + H+ (R03283, EC 1.2.1.3). Catalysed by aldehyde dehydrogenase (NAD+): putA.
* 3-Hydroxyphenylacetate <=> 3,4-Dihydroxyphenylacetate. 3-Hydroxyphenylacetate + Oxygen + NADH + H+ <=> 3,4-Dihydroxyphenylacetate + NAD+ + H2O (R03299, EC 1.14.14.9). Catalysed by 4-hydroxyphenylacetate 3-monooxygenase: DAETH_34920.
* 2-Carboxy-2,5-dihydro-5-oxofuran-2-acetate <=> 3-Carboxy-cis,cis-muconate (R03307, EC 5.5.1.2). Catalysed by 3-carboxy-cis,cis-muconate cycloisomerase: pcaB (DAETH_33980).
* 3-Carboxy-cis,cis-muconate <=> 3,4-Dihydroxybenzoate. 3,4-Dihydroxybenzoate + Oxygen <=> 3-Carboxy-cis,cis-muconate (R01631, EC 1.13.11.3). Catalysed by protocatechuate 3,4-dioxygenase, alpha subunit: pcaG (DAETH_33970); protocatechuate 3,4-dioxygenase, beta subunit: pcaH (DAETH_33960).
* 2-Carboxy-2,5-dihydro-5-oxofuran-2-acetate <=> 2-Oxo-2,3-dihydrofuran-5-acetate. 2-Carboxy-2,5-dihydro-5-oxofuran-2-acetate <=> 2-Oxo-2,3-dihydrofuran-5-acetate + CO2 (R03470, EC 4.1.1.44). Catalysed by 4-carboxymuconolactone decarboxylase: DAETH_10690; 3-oxoadipate enol-lactonase / 4-carboxymuconolactone decarboxylase: DAETH_33950.
* 2',3'-Cyclic AMP <=> 3'-AMP. 2',3'-Cyclic AMP + H2O <=> 3'-AMP (R03537, EC 3.1.4.16). Catalysed by 2',3'-cyclic-nucleotide 2'-phosphodiesterase / 3'-nucleotidase: cpdB (DAETH_10540); 2',3'-cyclic-nucleotide 2'-phosphodiesterase / phosphoenolpyruvate phosphatase: DAETH_13740.
* 3'-AMP <=> Adenosine. 3'-AMP + H2O <=> Adenosine + Orthophosphate (R01562, EC 3.1.3.6). Catalysed by 2',3'-cyclic-nucleotide 2'-phosphodiesterase / 3'-nucleotidase: cpdB; 5'/3'-nucleotidase: surE.
* 2',3'-Cyclic UMP <=> 3'-UMP. 2',3'-Cyclic UMP + H2O <=> 3'-UMP (R03538, EC 3.1.4.16). Catalysed by 2',3'-cyclic-nucleotide 2'-phosphodiesterase / 3'-nucleotidase: cpdB; 2',3'-cyclic-nucleotide 2'-phosphodiesterase / phosphoenolpyruvate phosphatase: DAETH_13740.
* 3'-UMP <=> Uridine. 3'-UMP + H2O <=> Uridine + Orthophosphate (R01877, EC 3.1.3.6). Catalysed by 2',3'-cyclic-nucleotide 2'-phosphodiesterase / 3'-nucleotidase: cpdB; 5'/3'-nucleotidase: surE.
* Carbamate <=> Carbamoyl phosphate. ATP + Carbamate <=> ADP + Carbamoyl phosphate (R01395, EC 6.3.5.5). Catalysed by carbamoyl-phosphate synthase large subunit: carB; carbamoyl-phosphate synthase small subunit: carA.
* Glutaminyl-tRNA <=> L-Glutamine. ATP + L-Glutamine + tRNA(Gln) <=> AMP + Diphosphate + Glutaminyl-tRNA (R03652, EC 6.1.1.18). Catalysed by glutaminyl-tRNA synthetase: glnS (DAETH_05270).
* Aminoacetone <=> Methylglyoxal. Aminoacetone + H2O + Oxygen <=> Methylglyoxal + Ammonia + Hydrogen peroxide (R02529, EC 1.4.3.4). Catalysed by monoamine oxidase: aofH.
* Phylloquinone <=> Phylloquinol. Phylloquinone + NADH + H+ <=> Phylloquinol + NAD+ (R03816, EC 1.6.5.2). Catalysed by NAD(P)H dehydrogenase (quinone): DAETH_03650.
* Glutaminyl-tRNA <=> L-Glutamyl-tRNA(Gln). Glutaminyl-tRNA + L-Glutamate + Orthophosphate + ADP <=> L-Glutamyl-tRNA(Gln) + L-Glutamine + ATP + H2O (R03905, EC 6.3.5.7). Catalysed by aspartyl-tRNA(Asn)/glutamyl-tRNA(Gln) amidotransferase subunit A: gatA (DAETH_18470); aspartyl-tRNA(Asn)/glutamyl-tRNA(Gln) amidotransferase subunit B: gatB (DAETH_29770); aspartyl-tRNA(Asn)/glutamyl-tRNA(Gln) amidotransferase subunit C: gatC (DAETH_18670).
* 2',3'-Cyclic CMP <=> 3'-CMP. 2',3'-Cyclic CMP + H2O <=> 3'-CMP (R03929, EC 3.1.4.16). Catalysed by 2',3'-cyclic-nucleotide 2'-phosphodiesterase / 3'-nucleotidase: cpdB; 2',3'-cyclic-nucleotide 2'-phosphodiesterase / phosphoenolpyruvate phosphatase: DAETH_13740.
* 3'-CMP <=> Cytidine. 3'-CMP + H2O <=> Cytidine + Orthophosphate (R02370, EC 3.1.3.6). Catalysed by 2',3'-cyclic-nucleotide 2'-phosphodiesterase / 3'-nucleotidase: cpdB; 5'/3'-nucleotidase: surE.
* Globoside <=> alpha-D-Galactosyl-(1->4)-beta-D-galactosyl-(1->4)-beta-D-glucosyl-(1<->1)-ceramide. alpha-D-Galactosyl-(1->4)-beta-D-galactosyl-(1->4)-beta-D-glucosyl-(1<->1)-ceramide + N-Acetyl-D-galactosamine <=> Globoside + H2O (R04184, EC 3.2.1.52). Catalysed by hexosaminidase: DAETH_16340.
* alpha-D-Galactosyl-(1->4)-beta-D-galactosyl-(1->4)-beta-D-glucosyl-(1<->1)-ceramide <=> Lactosylceramide. alpha-D-Galactosyl-(1->4)-beta-D-galactosyl-(1->4)-beta-D-glucosyl-(1<->1)-ceramide + H2O <=> D-Galactose + Lactosylceramide (R03618, EC 3.2.1.22). Catalysed by alpha-galactosidase: DAETH_33310.
* 2-Methylbut-2-enoyl-CoA <=> (S)-2-Methylbutanoyl-CoA. (S)-2-Methylbutanoyl-CoA + Acceptor <=> 2-Methylbut-2-enoyl-CoA + Reduced acceptor (R03172, EC 1.3.8.7). Catalysed by acyl-CoA dehydrogenase: DAETH_19820, DAETH_34610.
* N-Acetyl-D-galactosaminyl-(N-acetylneuraminyl)-D-galactosyl-D-glucosylceramide <=> GM3. N-Acetyl-D-galactosaminyl-(N-acetylneuraminyl)-D-galactosyl-D-glucosylceramide + H2O <=> GM3 + N-Acetyl-D-galactosamine (R04586, EC 3.2.1.52). Catalysed by hexosaminidase: DAETH_16340.
* 5-Hydroxyindoleacetaldehyde <=> 5-Hydroxyindoleacetate. 5-Hydroxyindoleacetaldehyde + NAD+ + H2O <=> 5-Hydroxyindoleacetate + H+ + NADH (R04903, EC 1.2.1.3). Catalysed by aldehyde dehydrogenase (NAD+): putA.
* 5-Hydroxykynurenamine <=> 4,6-Dihydroxyquinoline. 5-Hydroxykynurenamine + H2O + Oxygen <=> 4,6-Dihydroxyquinoline + Ammonia + Hydrogen peroxide + H2O (R04908, EC 1.4.3.4). Catalysed by monoamine oxidase: aofH.
* L-Selenocystathionine <=> Selenohomocysteine. L-Selenocystathionine + H2O <=> Selenohomocysteine + Ammonia + Pyruvate (R04941, EC 4.4.1.13). Catalysed by cysteine-S-conjugate beta-lyase: DAETH_19520.
* Selenohomocysteine <=> L-Selenomethionine. Selenohomocysteine + 5-Methyltetrahydropteroyltri-L-glutamate <=> L-Selenomethionine + Tetrahydropteroyltri-L-glutamate (R09365, EC 2.1.1.13). Catalysed by 5-methyltetrahydrofolate--homocysteine methyltransferase: metH.
* L-Selenomethionine <=> Selenomethionyl-tRNA(Met). ATP + L-Selenomethionine + tRNA(Met) <=> AMP + Diphosphate + Selenomethionyl-tRNA(Met) (R04773, EC 6.1.1.10). Catalysed by methionyl-tRNA synthetase: metG (DAETH_22410).
* GA2 <=> Lactosylceramide. GA2 + H2O <=> Lactosylceramide + N-Acetyl-D-galactosamine (R03492, EC 3.2.1.52). Catalysed by hexosaminidase: DAETH_16340.
* 2',3'-Cyclic GMP <=> Guanosine 3'-phosphate. 2',3'-Cyclic GMP + H2O <=> Guanosine 3'-phosphate (R05135, EC 3.1.4.16). Catalysed by 2',3'-cyclic-nucleotide 2'-phosphodiesterase / 3'-nucleotidase: cpdB; 2',3'-cyclic-nucleotide 2'-phosphodiesterase / phosphoenolpyruvate phosphatase: DAETH_13740.
* Guanosine 3'-phosphate <=> Guanosine. Guanosine 3'-phosphate + H2O <=> Guanosine + Orthophosphate (R02148, EC 3.1.3.6). Catalysed by 2',3'-cyclic-nucleotide 2'-phosphodiesterase / 3'-nucleotidase: cpdB; 5'/3'-nucleotidase: surE.
* trans-3-Chloroacrylic acid <=> trans-3-Chloroallyl aldehyde. trans-3-Chloroallyl aldehyde + H2O <=> trans-3-Chloroacrylic acid + 2 H+ (R05237, EC 1.2.1.3). Catalysed by aldehyde dehydrogenase (NAD+): putA.
* trans-3-Chloroallyl aldehyde <=> trans-3-Chloro-2-propene-1-ol. trans-3-Chloro-2-propene-1-ol + NAD+ <=> trans-3-Chloroallyl aldehyde + NADH + H+ (R05233, EC 1.1.1.1). Catalysed by alcohol dehydrogenase: DAETH_39910.
* trans-3-Chloro-2-propene-1-ol <=> trans-1,3-Dichloropropene. trans-1,3-Dichloropropene + H2O <=> trans-3-Chloro-2-propene-1-ol + Hydrochloric acid (R05367, EC 3.8.1.5). Catalysed by haloalkane dehalogenase: dhmA1 (DAETH_38260).
* cis-3-Chloroacrylic acid <=> cis-3-Chloroallyl aldehyde. cis-3-Chloroallyl aldehyde + H2O <=> cis-3-Chloroacrylic acid + 2 H+ (R05238, EC 1.2.1.3). Catalysed by aldehyde dehydrogenase (NAD+): putA.
* cis-3-Chloroallyl aldehyde <=> cis-3-Chloro-2-propene-1-ol. cis-3-Chloro-2-propene-1-ol + NAD+ <=> cis-3-Chloroallyl aldehyde + NADH + H+ (R05234, EC 1.1.1.1). Catalysed by alcohol dehydrogenase: DAETH_39910.
* cis-3-Chloro-2-propene-1-ol <=> cis-1,3-Dichloropropene. cis-1,3-Dichloropropene + H2O <=> cis-3-Chloro-2-propene-1-ol + Hydrochloric acid (R05368, EC 3.8.1.5). Catalysed by haloalkane dehalogenase: dhmA1.
* Chloroacetic acid <=> Chloroacetaldehyde. Chloroacetaldehyde + NAD+ + H2O <=> Chloroacetic acid + NADH + H+ (R05286, EC 1.2.1.3). Catalysed by aldehyde dehydrogenase (NAD+): putA.
* 2-Chloroethanol <=> 1,2-Dichloroethane. 1,2-Dichloroethane + H2O <=> 2-Chloroethanol + Hydrochloric acid (R05284, EC 3.8.1.5). Catalysed by haloalkane dehalogenase: dhmA1.
* cis-2-Chloro-4-carboxymethylenebut-2-en-1,4-olide <=> 2-Chloromaleylacetate. cis-2-Chloro-4-carboxymethylenebut-2-en-1,4-olide + H2O <=> 2-Chloromaleylacetate (R05511, EC 3.1.1.45). Catalysed by carboxymethylenebutenolidase: DAETH_02690, DAETH_44350.
* 4-Chlorocatechol <=> 5-Chloro-2-hydroxymuconic semialdehyde. 4-Chlorocatechol + Oxygen <=> 5-Chloro-2-hydroxymuconic semialdehyde (R05406, EC 1.13.11.2). Catalysed by catechol 2,3-dioxygenase: DAETH_33880, DAETH_39750.
* L-Allothreonine <=> Glycine. L-Allothreonine <=> Glycine + Acetaldehyde (R06171, EC 4.1.2.48). Catalysed by threonine aldolase: DAETH_21860.
* 4-Fluoromuconolactone <=> 2-Maleylacetate. 4-Fluoromuconolactone + H2O <=> 2-Maleylacetate + Hydrofluoric acid (R08121, EC 3.1.1.45). Catalysed by carboxymethylenebutenolidase: DAETH_02690, DAETH_44350.
* Linamarin <=> Acetone cyanohydrin. Linamarin + H2O <=> Acetone cyanohydrin + beta-D-Glucose (R10040, EC 3.2.1.21). Catalysed by beta-glucosidase: DAETH_35110, DAETH_35650; beta-glucosidase: DAETH_30750, DAETH_33430, DAETH_39070.
* (S)-2-Aminobutanoate <=> 2-Oxobutanoate. (S)-2-Aminobutanoate + 2-Oxoglutarate <=> 2-Oxobutanoate + L-Glutamate (R10991, EC 2.6.1.42). Catalysed by branched-chain amino acid aminotransferase: DAETH_42000.
* Acyl-[acyl-carrier protein] <=> Acyl phosphate. Acyl-[acyl-carrier protein] + Orthophosphate <=> Acyl phosphate + Acyl-carrier protein (R12240, EC 2.3.1.274). Catalysed by phosphate acyltransferase: plsX (DAETH_04090).
* Daidzin <=> Daidzein. Daidzin + H2O <=> Daidzein + beta-D-Glucose (R13051, EC 3.2.1.21). Catalysed by beta-glucosidase: DAETH_35110, DAETH_35650; beta-glucosidase: DAETH_30750, DAETH_33430, DAETH_39070.
* Acyl-[acyl-carrier protein] + Malonyl-[acyl-carrier protein] <=> 3-Oxoacyl-[acyl-carrier protein] + CO2 + Acyl-carrier protein (R02768, EC 2.3.1.179). Catalysed by 3-oxoacyl-[acyl-carrier-protein] synthase II: DAETH_28440.
* 1,3,4,6-Tetrachloro-1,4-cyclohexadiene + H2O <=> 2,4,5-Trichloro-2,5-cyclohexadiene-1-ol + Hydrochloric acid (R05369, EC 3.8.1.5). Catalysed by haloalkane dehalogenase: dhmA1.
* 2,4,5-Trichloro-2,5-cyclohexadiene-1-ol + H2O <=> 2,5-Dichloro-2,5-cyclohexadiene-1,4-diol + Hydrochloric acid (R05370, EC 3.8.1.5). Catalysed by haloalkane dehalogenase: dhmA1.

## Other genes on the map
* atpA (DAETH_26920): V-type ATP synthase alpha chain [K02117; EC 7.1.2.2, 7.2.2.1]
* atpB (DAETH_26910): V/A-type H+/Na+-transporting ATPase subunit B [K02118]
* atpC (DAETH_26940): V/A-type H+/Na+-transporting ATPase subunit C [K02119]
* atpD (DAETH_26900): V/A-type H+/Na+-transporting ATPase subunit D [K02120]
* atpE (DAETH_26950): V/A-type H+/Na+-transporting ATPase subunit E [K02121]
* DAETH_26930: ATP synthase subunit F [K02122]
* atpI (DAETH_26970): V/A-type H+/Na+-transporting ATPase subunit I [K02123]
* DAETH_29870: hypothetical protein [K02275; EC 7.1.1.9]
* DAETH_18350: penicillin-binding protein 2 [K03587; EC 3.4.16.4]
* DAETH_45160: penicillin-binding protein 2 [K03587; EC 3.4.16.4]
* DAETH_46580: penicillin-binding protein 2 [K03587; EC 3.4.16.4]
* DAETH_08280: NADH dehydrogenase [K03885; EC 1.6.5.9]
* DAETH_02380: D-alanyl-D-alanine carboxypeptidase [K07259; EC 3.4.16.4, 3.4.21.-]
* DAETH_29880: cytochrome c oxidase subunit III [K15408; EC 7.1.1.9]
* DAETH_03580: hypothetical protein [K16937; EC 1.8.5.2]

## Modules complete in this genome
* Valine/isoleucine biosynthesis, pyruvate => valine / 2-oxobutanoate => isoleucine (M00019)
* Shikimate pathway, phosphoenolpyruvate + erythrose-4P => chorismate (M00022)
* Tryptophan biosynthesis, chorismate => tryptophan (M00023)
* C10-C20 isoprenoid biosynthesis, bacteria (M00364)
* Histidine biosynthesis, PRPP => histidine (M00026)
* Lysine biosynthesis, mediated by LysW, 2-aminoadipate => lysine (M00031)
* Pyrimidine degradation, uracil => beta-alanine, thymine => 3-aminoisobutanoate (M00046)
* De novo purine biosynthesis, PRPP + glutamine => IMP (M00048)
* Adenine ribonucleotide biosynthesis, IMP => ADP,ATP (M00049)
* Guanine ribonucleotide biosynthesis, IMP => GDP,GTP (M00050)
* Pyrimidine ribonucleotide biosynthesis, UMP => UDP/UTP,CDP/CTP (M00052)
* beta-Oxidation, acyl-CoA synthesis (M00086)
* NADH:quinone oxidoreductase, prokaryotes (M00144)
* Succinate dehydrogenase, prokaryotes (M00149)
* Citrate cycle, first carbon oxidation, oxaloacetate => 2-oxoglutarate (M00010)
* Citrate cycle, second carbon oxidation, 2-oxoglutarate => oxaloacetate (M00011)
* Glyoxylate cycle (M00012)
* Glycolysis, core module involving three-carbon compounds (M00002)
* Gluconeogenesis, oxaloacetate => fructose-6P (M00003)
* Pentose phosphate pathway (Pentose phosphate cycle) (M00004)
* PRPP biosynthesis, ribose-5P => PRPP (M00005)
* Lysine biosynthesis, 2-oxoglutarate => 2-oxoadipate (M00433)
* Pentose phosphate pathway, oxidative phase, glucose-6P => ribulose-5P (M00006)
* Glycolysis (Embden-Meyerhof pathway), glucose => pyruvate (M00001)
* Pentose phosphate pathway, non-oxidative phase, fructose-6P => ribose-5P (M00007)
* Proline biosynthesis, glutamate => proline (M00015)
* Threonine biosynthesis, aspartate => homoserine => threonine (M00018)
* Coenzyme A biosynthesis, pantothenate => CoA (M00120)
* Cobalamin biosynthesis, cobyrinate a,c-diamide => cobalamin (M00122)
* C5 isoprenoid biosynthesis, non-mevalonate pathway (M00096)
* Lycopene biosynthesis, geranylgeranyl-PP => lycopene (M00097)
* Assimilatory sulfate reduction, sulfate => H2S (M00176)
* Cytochrome c oxidase, prokaryotes (M00155)
* Glycine cleavage system (M00621)
* Galactose degradation, Leloir pathway, galactose => alpha-D-glucose-1P (M00632)
* UDP-Gal biosynthesis, Gal => UDP-Gal (M00554)
* Trehalose biosynthesis, D-glucose-1P => trehalose (M00565)
* Isoleucine biosynthesis, threonine => 2-oxobutanoate => isoleucine (M00570)
* Phosphate acetyltransferase-acetate kinase pathway, acetyl-CoA => acetate (M00579)
* Leucine biosynthesis, 2-oxoisovalerate => 2-oxoisocaproate (M00432)
* Fatty acid biosynthesis, initiation (M00082)
* Fatty acid biosynthesis, elongation (M00083)
* CAM (Crassulacean acid metabolism), dark (M00168)
* Pyruvate oxidation, pyruvate => acetyl-CoA (M00307)
* Arginine biosynthesis, ornithine => arginine (M00844)
* dTDP-L-Rha biosynthesis, Glc-1P => dTDP-L-Rha (M00793)
* Glycogen biosynthesis, glucose-1P => glycogen/starch (M00854)
* Lipoic acid biosynthesis, plants and bacteria, octanoyl-ACP => dihydrolipoyl-E2/H (M00881)
* Molybdenum cofactor biosynthesis, GTP => molybdenum cofactor (M00880)
* Proline degradation, proline => glutamate (M00970)
* Guanine ribonucleotide degradation, GMP => Urate (M00959)
* UDP-GlcNAc biosynthesis, prokaryotes, Fru-6P => UDP-GlcNAc (M00909)
* Adenine ribonucleotide degradation, AMP => Urate (M00958)
* Pyridoxal phosphate biosynthesis, R5P + glyceraldehyde-3P + glutamine => pyridoxal-P (M00916)
* Menaquinone biosynthesis, futalosine pathway (M00930)
* UDP-MurNAc biosynthesis, Fru-6P => UDP-MurNAc (M00995)
* UDP-Galf biosynthesis, UDP-Glc => UDP-Galf (M01004)
